# Biosynthesis of unsaturated fatty acids - Burkholderia pseudomallei K96243
KEGG pathway bps01040
Organism: Burkholderia pseudomallei K96243 (Prokaryotes > Bacteria > Betaproteobacteria > Burkholderia)
Genes are placed on KEGG's reference pathway by orthology. The organism may not use every step.
Class: Metabolism > Lipid metabolism

## Reactions
  Palmitoyl-CoA => Hexadecanoic acid. Palmitoyl-CoA + H2O <=> CoA + Hexadecanoic acid (R01274, EC 3.1.2.2, 3.1.2.-). Catalysed by acyl-CoA thioesterase I: BPSL1411; acyl-CoA thioesterase: BPSL0654.
  Stearoyl-CoA => Oleoyl-CoA. Stearoyl-CoA + 2 Ferrocytochrome b5 + Oxygen + 2 H+ <=> Oleoyl-CoA + 2 Ferricytochrome b5 + 2 H2O (R02222, EC 1.14.19.1). Catalysed by stearoyl-CoA desaturase (Delta-9 desaturase): BPSL0911, BPSS2040, BPSS2037.
  Palmitoyl-CoA => Palmitoleoyl-CoA. Palmitoyl-CoA + 2 Ferrocytochrome b5 + Oxygen + 2 H+ <=> Palmitoleoyl-CoA + 2 Ferricytochrome b5 + 2 H2O (R12173, EC 1.14.19.1). Catalysed by stearoyl-CoA desaturase (Delta-9 desaturase): BPSL0911, BPSS2040, BPSS2037.
